Cardiolipin Biosynthesis CL(i-15:0/21:0/a-21:0/i-24:0) (SMP0253210)

Organism: Homo sapiens
Category: Metabolite Pathway / Metabolic

Summary:
Cardiolipin (CL) is an important component of the inner mitochondrial membrane where it constitutes about 20% of the total lipid composition. It is essential for the optimal function of numerous enzymes that are involved in mitochondrial energy metabolism (Wikipedia). Cardiolipin biosynthesis occurs mainly in the mitochondria, but there also exists an alternative synthesis route for CDP-diacylglycerol that takes place in the endoplasmic reticulum. This second route may supplement this pathway. All membrane-localized enzymes are coloured dark green in the image. First, dihydroxyacetone phosphate (or glycerone phosphate) from glycolysis is used by the cytosolic enzyme glycerol-3-phosphate dehydrogenase [NAD(+)] to synthesize sn-glycerol 3-phosphate. Second, the mitochondrial outer membrane enzyme glycerol-3-phosphate acyltransferase esterifies an acyl-group to the sn-1 position of sn-glycerol 3-phosphate to form 1-acyl-sn-glycerol 3-phosphate (lysophosphatidic acid or LPA). Third, the enzyme 1-acyl-sn-glycerol-3-phosphate acyltransferase converts LPA into phosphatidic acid (PA or 1,2-diacyl-sn-glycerol 3-phosphate) by esterifying an acyl-group to the sn-2 position of the glycerol backbone. PA is then transferred to the inner mitochondrial membrane to continue cardiolipin synthesis. Fourth, magnesium-dependent phosphatidate cytidylyltransferase catalyzes the conversion of PA into CDP-diacylglycerol. Fifth, CDP-diacylglycerol--glycerol-3-phosphate 3-phosphatidyltransferase synthesizes phosphatidylglycerophosphate (PGP). Sixth, phosphatidylglycerophosphatase and protein-tyrosine phosphatase dephosphorylates PGP to form phosphatidylglycerol (PG). Last, cardiolipin synthase catalyzes the synthesis of cardiolipin by transferring a phosphatidyl group from a second CDP-diacylglycerol to PG. It requires a divalent metal cation cofactor.

References:
PMID 16678169, PMID 21173190, PMID 22409430, PMID 18238778, PMID 24549054, PMID 7772607, PMID 14702039, PMID 17974005